SRR9220433.asm1 (Gibbons-Lab/2021_microbiome_course_data): TCA cycle
Organism: an organism or community that the file does not name
4 reactions and 8 genes.
The model file names no subsystems; reactions are grouped by the subsystem or pathway that their identifiers have in BiGG, VMH, KEGG or MetaCyc, so a group may be only a fragment of its pathway.

- Fumarate + Menaquinol 6 → Menaquinone 6 + Succinate in the cytosol. FRD5 (EC 1.3.99.1), encoded by k141_66_8. MetaNetX MNXR99640.
- ATP + Bicarbonate + Pyruvate → ADP + H+ + Oxaloacetate + Phosphate in the cytosol. Pyruvate carboxylase (EC 6.4.1.1), encoded by k141_77_18 or k141_77_19. Rhea 20844, 20845; KEGG R00344; MetaNetX MNXR102391.
- Dihydrolipoamide + NAD+ → H+ + Lipoamide + NADH in the cytosol. Pyruvate dehydrogenase (dihydrolipoamide dehydrogenase) reversible (EC 1.8.1.4), encoded by k141_45_139 or k141_74_83 or k141_92_96 or k141_98_47. Rhea 33059, 33060; KEGG R01698; MetaNetX MNXR100066.
- 2-Oxoglutarate + H+ + Lipoamide ⇌ CO2 + S Succinyldihydrolipoamide in the cytosol. Oxoglutarate dehydrogenase (lipoamide) (EC 1.2.4.2), encoded by k141_51_56. MetaNetX MNXR95657.

Genes: k141_51_56, k141_66_8, k141_77_18, k141_77_19, k141_45_139, k141_74_83, k141_92_96, k141_98_47